Cardiolipin Biosynthesis CL(18:1(9Z)/20:5(5Z,8Z,11Z,14Z,17Z)/18:1(9Z)/16:0) (SMP0215772)

Organism: Homo sapiens
Category: Metabolite Pathway / Metabolic

Summary
Cardiolipin (CL) is an important component of the inner mitochondrial membrane where it constitutes about 20% of the total lipid composition. It is essential for the optimal function of numerous enzymes that are involved in mitochondrial energy metabolism (Wikipedia). Cardiolipin biosynthesis occurs mainly in the mitochondria, but there also exists an alternative synthesis route for CDP-diacylglycerol that takes place in the endoplasmic reticulum. This second route may supplement this pathway. All membrane-localized enzymes are coloured dark green in the image. First, dihydroxyacetone phosphate (or glycerone phosphate) from glycolysis is used by the cytosolic enzyme glycerol-3-phosphate dehydrogenase [NAD(+)] to synthesize sn-glycerol 3-phosphate. Second, the mitochondrial outer membrane enzyme glycerol-3-phosphate acyltransferase esterifies an acyl-group to the sn-1 position of sn-glycerol 3-phosphate to form 1-acyl-sn-glycerol 3-phosphate (lysophosphatidic acid or LPA). Third, the enzyme 1-acyl-sn-glycerol-3-phosphate acyltransferase converts LPA into phosphatidic acid (PA or 1,2-diacyl-sn-glycerol 3-phosphate) by esterifying an acyl-group to the sn-2 position of the glycerol backbone. PA is then transferred to the inner mitochondrial membrane to continue cardiolipin synthesis. Fourth, magnesium-dependent phosphatidate cytidylyltransferase catalyzes the conversion of PA into CDP-diacylglycerol. Fifth, CDP-diacylglycerol--glycerol-3-phosphate 3-phosphatidyltransferase synthesizes phosphatidylglycerophosphate (PGP). Sixth, phosphatidylglycerophosphatase and protein-tyrosine phosphatase dephosphorylates PGP to form phosphatidylglycerol (PG). Last, cardiolipin synthase catalyzes the synthesis of cardiolipin by transferring a phosphatidyl group from a second CDP-diacylglycerol to PG. It requires a divalent metal cation cofactor.

Reactions among these elements
1. Dihydroxyacetone phosphate + NADH => Glycerol 3-phosphate + NAD; catalyst: Glycerol-3-phosphate dehydrogenase [NAD(+)], cytoplasmic (GPD1)
2. CDP-DG(18:1(9Z)/20:5(5Z,8Z,11Z,14Z,17Z)) + Glycerol 3-phosphate => PGP(18:1(9Z)/20:5(5Z,8Z,11Z,14Z,17Z)) + Cytidine monophosphate; catalyst: CDP-diacylglycerol--glycerol-3-phosphate 3-phosphatidyltransferase, mitochondrial
3. Oleoyl-CoA + Glycerol 3-phosphate => Coenzyme A + LysoPA(18:1(9Z)/0:0); catalyst: Glycerol-3-phosphate acyltransferase (GPAM), glycerol-3-phosphate acyltransferase
4. LysoPA(18:1(9Z)/0:0) + Eicosapentaenoyl-CoA => Coenzyme A + PA(18:1(9Z)/20:5(5Z,8Z,11Z,14Z,17Z)); catalyst: 1-Acyl-sn-glycerol-3-phosphate acyltransferase epsilon

Proteins
Glycerol-3-phosphate dehydrogenase [NAD(+)], cytoplasmic (GPD1, P21695); 1-Acyl-sn-glycerol-3-phosphate acyltransferase epsilon (AGPAT5, Q9NUQ2); Phosphatidate cytidylyltransferase 2 (CDS2, O95674); CDP-diacylglycerol--glycerol-3-phosphate 3-phosphatidyltransferase, mitochondrial (PGS1, Q32NB8); Phosphatidylglycerophosphatase and protein-tyrosine phosphatase 1 (PTPMT1, Q8WUK0); Cardiolipin synthase (CRLS1, Q9UJA2); Glycerol-3-phosphate acyltransferase

Genes in the diagram
GPAM

Metabolites
CDP-DG(18:1(9Z)/16:0); CDP-DG(18:1(9Z)/20:5(5Z,8Z,11Z,14Z,17Z)); Coenzyme A; Cytidine monophosphate; Cytidine triphosphate; Dihydroxyacetone phosphate; Eicosapentaenoyl-CoA; Glycerol 3-phosphate; Hydrogen Ion; LysoPA(18:1(9Z)/0:0); NAD; NADH; Oleoyl-CoA; PA(18:1(9Z)/20:5(5Z,8Z,11Z,14Z,17Z)); PG(16:0/16:0); PGP(18:1(9Z)/20:5(5Z,8Z,11Z,14Z,17Z)); Phosphate; Pyrophosphate; Water

References
PMID 16678169, PMID 21173190, PMID 22409430, PMID 18238778, PMID 16460752, PMID 24549054, PMID 7772607, PMID 14702039, PMID 17974005